AGORA 1.03 Clostridium glycolicum ATCC 14880 = DSM 1288: Butanoate metabolism
Organism: Clostridium glycolicum ATCC 14880 = DSM 1288
3 reactions and 7 genes.

reaction | equation | compartment | EC | gene rule | PMID
ACOAD1: acyl-CoA dehydrogenase (butanoyl-CoA) | crotonoyl-CoA(4-) + H+ + NADH <-> Butanoyl-CoA + NAD+ | cytosol | 1.3.1.44, 1.3.1.9, 1.3.99.2 | g.207085.CDS.2742 or g.207085.CDS.763 | -
PBUTT: Phosphate butyryltransferase (EC 2.3.1.19) | Butanoyl-CoA + phosphate <-> Butanoyl phosphate + CoA | cytosol | 2.3.1.19 | g.207085.CDS.236 or g.207085.CDS.3151 | -
BUTKr: Butyrate kinase, reversible | ATP + butyrate <-> ADP + Butanoyl phosphate | cytosol | 2.7.2.7 | g.207085.CDS.59 or g.207085.CDS.3294 or g.207085.CDS.586 | -